A KEGG organism pathway
Organism: Hydrogenophaga sp. ANAO-22 (Prokaryotes > Bacteria > Betaproteobacteria > Hydrogenophaga)
Derived from the reference map by orthology, which does not show that the pathway is active here.

Reactions
  Geranylgeranyl diphosphate => Prephytoene diphosphate. 2 Geranylgeranyl diphosphate <=> Diphosphate + Prephytoene diphosphate (R02065, EC 2.5.1.32). Catalysed by 15-cis-phytoene synthase: hpnD (ABSY19_02570).
  Prephytoene diphosphate => 15-cis-Phytoene. Prephytoene diphosphate <=> Diphosphate + 15-cis-Phytoene (R04218, EC 2.5.1.32). Catalysed by 15-cis-phytoene synthase: hpnD.
  Prephytoene diphosphate => 15-cis-Phytoene. Prephytoene diphosphate <=> all-trans-Phytoene + Diphosphate (R07270, EC 2.5.1.32). Catalysed by 15-cis-phytoene synthase: hpnD.

The pathway described above: Carotenoid biosynthesis - Hydrogenophaga sp. ANAO-22
KEGG pathway hyda00906
Class: Metabolism > Metabolism of terpenoids and polyketides
